AGORA2 Enterococcus faecalis YI6 1: Pyruvate metabolism
Organism: Enterococcus faecalis YI6 1
17 reactions and 22 genes.

- Acetaldehyde + CoA + NAD+ <=> Acetyl-CoA + H+ + NADH in the cytosol. acetaldehyde dehydrogenase (acetylating) (EC 1.2.1.10), encoded by UMS_RS11190 or UMS_RS07915. MetaNetX MNXR353.
- Acetyl-CoA + Carboxybiotin-carboxyl-carrier protein => Holocarboxylase (biotin covalent bound to Lys residue of apoC) + Malonyl-CoA in the cytosol. Acetyl-CoA:carbon-dioxide ligase (ADP-forming) (EC 6.4.1.2), encoded by UMS_RS05205 and UMS_RS05210. MetaNetX MNXR48676.
- Acetyl-CoA + CO2 + Reduced ferredoxin <=> CoA + Oxidized ferredoxin + H+ + Pyruvate in the cytosol. Pyruvate-flavodoxin oxidoreductase (EC 1.2.7.-) (EC 1.2.7.1), encoded by UMS_RS13045 or UMS_RS06650. MetaNetX MNXR84837.
- CoA + Pyruvate => Acetyl-CoA + Formate in the cytosol. pyruvate formate lyase (EC 2.3.1.54), encoded by UMS_RS11135 or UMS_RS11130. MetaNetX MNXR4175.
- Acetyl-CoA + phosphate <=> Acetyl phosphate + CoA in the cytosol. phosphotransacetylase (EC 2.3.1.8), encoded by UMS_RS08160. MetaNetX MNXR4502.
- Acetate + ATP <=> Acetyl phosphate + ADP in the cytosol. acetate kinase (EC 2.7.2.1), encoded by UMS_RS12755. MetaNetX MNXR390.
- D-Glyceraldehyde + H+ + NADH <=> Glycerol + NAD+ in the cytosol. alcohol dehydrogenase (glycerol) (EC 1.1.1.1), encoded by UMS_RS07915 or UMS_RS11235. MetaNetX MNXR68334.
- butanol + NAD+ <=> Butanal + H+ + NADH in the cytosol. alcohol dehydrogenase (butanol) (EC 1.1.1.-), encoded by unknown gene and UMS_RS04700. MetaNetX MNXR15352.
- glycerone + Phosphoenolpyruvate => Dihydroxyacetone phosphate + Pyruvate in the cytosol. Dihydroxyacetone phosphotransferase (EC 2.7.1.121), encoded by UMS_RS10205 or UMS_RS10205 or UMS_RS10215 or UMS_RS10210. MetaNetX MNXR1539.
- Dihydroxyacetone phosphate => methylglyoxal + phosphate in the cytosol. Methylglyoxal Synthase (EC 4.2.3.3), encoded by UMS_RS08110. Rhea 17940; KEGG R01016; MetaNetX MNXR101551.
- Reduced glutathione + methylglyoxal => (R)-S-lactoylglutathionate(1-) in the cytosol. Lactoylglutathione Lyase (EC 4.4.1.5), encoded by UMS_RS09180. Rhea 19072; KEGG R02530; MetaNetX MNXR100355.
- H2O + (R)-S-lactoylglutathionate(1-) => Reduced glutathione + H+ + D-lactate in the cytosol. Hydroxyacylglutathione Hydrolase (EC 3.1.2.6), encoded by UMS_RS14080. Rhea 25248; KEGG R01736; MetaNetX MNXR100353.
- H2O + (S)-lactaldehyde + NAD+ => 2 H+ + L-lactate + NADH in the cytosol. Lactaldehyde Dehydrogenase (EC 1.2.1.22), encoded by UMS_RS04980. Rhea 14280; KEGG R01446; MetaNetX MNXR101018.
- 2 Ferricytochrome c + L-lactate => 2 Ferrocytochrome C + 2 H+ + Pyruvate in the cytosol. L-Lactate dehydrogenase, irreversible, encoded by UMS_RS14540 or UMS_RS04985.
- L-lactate + Ubiquinone-8 => Pyruvate + Ubiquinol-8 in the cytosol. L-Lactate dehydrogenase (ubiquinone) (EC 1.1.2.3), encoded by UMS_RS14540 or UMS_RS04985. MetaNetX MNXR55668.
- L-lactate + Menaquinone 8 => Menaquinol 8 + Pyruvate in the cytosol. L-Lactate dehydrogenase (menaquinone) (EC 1.1.2.3), encoded by UMS_RS04985 or UMS_RS14540. MetaNetX MNXR69304.
- L-malate + NADP+ => CO2 + NADPH + Pyruvate in the cytosol. Malic Enzyme (NADP) (EC 1.1.1.40), encoded by UMS_RS09505. Rhea 18256; KEGG R00216; MetaNetX MNXR101443.